One subsystem of iEde2091 (ssbio/E_dermatitidis_model), a genome-scale metabolic model of an organism or community that the file does not name: 9 reactions.
The model file names no subsystems; reactions are grouped by the subsystem or pathway that their identifiers have in BiGG, VMH, KEGG or MetaCyc, so a group may be only a fragment of its pathway.

1. (R)-Glycerate:NAD+ oxidoreductase
   H+ + NADH + Tartronate semialdehyde → NAD + Glycerate  (cytosol)

2. hydrogen-peroxide:hydrogen-peroxide oxidoreductase
   2 H2O2 → 2 H2O + O2  (cytosol)

3. 2-Phosphoglycolate phosphohydrolase
   H2O + 2-Phosphoglycolate → Phosphate + Glycolate  (cytosol)

4. (R)-Glycerate:NADP+ oxidoreductase
   H+ + NADPH + Tartronate semialdehyde → NADP + Glycerate  (cytosol)

5. Isocitrate glyoxylate-lyase
   Isocitrate → Succinate + Glyoxalate  (cytosol)

6. glycine synthase
   NAD + Tetrahydrofolate + Glycine → H+ + CO2 + NH3 + NADH + 5-10-Methylenetetrahydrofolate  (mitochondrial intermembrane space)

7. 10-Formyltetrahydrofolate amidohydrolase
   H2O + 10-Formyltetrahydrofolate ⇌ Formate + Tetrahydrofolate  (cytosol)

8. Formate:NAD+ oxidoreductase
   NAD + Formate → H+ + CO2 + NADH  (cytosol)

9. glycine synthase
   Glycine + NAD + Tetrahydrofolate → H+ + CO2 + NADH + NH3 + 5-10-Methylenetetrahydrofolate  (cytosol)

Subsystem: Glyoxylate and dicarboxylate metabolism